One subsystem of model_updatedBiggDatabase (BioSystemsUM/bit-analysis), a genome-scale metabolic model of an organism or community that the file does not name: 464 reactions and 24 genes (part 3 of 3).
The model file names no subsystems; reactions are grouped by the subsystem or pathway that their identifiers have in BiGG, VMH, KEGG or MetaCyc, so a group may be only a fragment of its pathway.

314. no2 m⇌no2 c
   no2 m Nitrite [mitochondria] <=> no2 c Nitrite [cytosol]

315. glyc c⇌glyc e
   glyc c Glycerol [cytosol] <=> glyc e Glycerol [extracellular space]
   Genes: WP_002951781

316. lgn_e⇌
   lgn e Lignoceric acid or tetracosanoicacid C24:0 [extracellular space] <=> lgn_e_Lignoceric acid or tetracosanoicacid C24:0_C24H47O2 [outside]

317. elco_e⇌
   elco e Cathode (Oxidized) [extracellular space] => elco_e_Cathode (Oxidized)_X [outside]

318. 4hba e⇌4hba c
   4hba e 4-Hydroxy-benzyl alcohol [extracellular space] <=> 4hba c 4-Hydroxy-benzyl alcohol [cytosol]

319. no_c⇌
   no c Nitric oxide [cytosol] <=> no_c_Nitric oxide_NO [outside]

320. mi13456p_c⇌
   mi13456p c 1D myo Inositol 1 3 4 5 6 pentakisphosphate C6H7O21P5 [cytosol] => mi13456p_c_1D myo Inositol 1 3 4 5 6 pentakisphosphate C6H7O21P5_C6H7O21P5 [outside]

321. atp c+h2o c+spmd e→adp c+h c+pi c+spmd c, EC 3.6.3.31
   spmd e Spermidine [extracellular space] + atp c ATP C10H12N5O13P3 [cytosol] + h2o c H2O H2O [cytosol] => pi c Phosphate [cytosol] + adp c ADP C10H12N5O10P2 [cytosol] + h c H+ [cytosol] + spmd c Spermidine [cytosol]

322. h2o c⇌h2o m
   h2o c H2O H2O [cytosol] <=> h2o m H2O H2O [mitochondria]

323. crm pf 18 1 16 0 g⇌crm pf 18 1 16 0 c
   crm pf 18 1 16 0 g N-(hexadecanoyl)-sphing-4-enine [golgi apparatus] <=> crm pf 18 1 16 0 c N-(hexadecanoyl)-sphing-4-enine [cytosol]

324. atp c+h2o c+isetac p→adp c+h c+isetac c+pi c
   isetac p Isethionic acid [periplasm] + atp c ATP C10H12N5O13P3 [cytosol] + h2o c H2O H2O [cytosol] => pi c Phosphate [cytosol] + adp c ADP C10H12N5O10P2 [cytosol] + h c H+ [cytosol] + isetac c Isethionic acid [cytosol]

325. ocdca e⇌ocdca c
   ocdca e Octadecanoate (n-C18:0) [extracellular space] <=> ocdca c Octadecanoate (n-C18:0) [cytosol]

326. atp c+h2o c+chsterol c→adp c+h c+pi c+chsterol e
   chsterol c Chsterol c [cytosol] + atp c ATP C10H12N5O13P3 [cytosol] + h2o c H2O H2O [cytosol] => pi c Phosphate [cytosol] + adp c ADP C10H12N5O10P2 [cytosol] + h c H+ [cytosol] + chsterol e Chsterol c [extracellular space]

327. chsterol_e⇌
   chsterol e Chsterol c [extracellular space] <=> chsterol_e_Chsterol c_C27H46O [outside]

328. pep c+sbt D e→pyr c+sbt6p c
   sbt D e D-Sorbitol [extracellular space] + pep c Phosphoenolpyruvate [cytosol] => pyr c Pyruvate [cytosol] + sbt6p c D-Sorbitol 6-phosphate [cytosol]

329. dolp12 c⇌dolp12 r
   dolp12 c Dolichol(12subunits)phosphate [cytosol] <=> dolp12 r Dolichol(12subunits)phosphate [endoplasmic reticulum]

330. atp c+h2o c+pa160 c→adp c+h c+pi c+pa160 p
   atp c ATP C10H12N5O13P3 [cytosol] + h2o c H2O H2O [cytosol] + pa160 c 1,2-dihexadecanoyl-sn-glycerol 3-phosphate [cytosol] => pi c Phosphate [cytosol] + adp c ADP C10H12N5O10P2 [cytosol] + h c H+ [cytosol] + pa160 p 1,2-dihexadecanoyl-sn-glycerol 3-phosphate [periplasm]
   Genes: WP_014621430 or WP_014608084 or WP_011225561 or WP_014621923 or WP_014621922 or WP_014621319 or WP_011681019

331. atp c+h2o c+ptrc e→adp c+h c+pi c+ptrc c, EC 3.6.3.31
   ptrc e Putrescine [extracellular space] + atp c ATP C10H12N5O13P3 [cytosol] + h2o c H2O H2O [cytosol] => pi c Phosphate [cytosol] + adp c ADP C10H12N5O10P2 [cytosol] + h c H+ [cytosol] + ptrc c Putrescine [cytosol]

332. fe2_e⇌
   fe2 e Fe2+ mitochondria [extracellular space] <=> fe2_e_Fe2+ mitochondria_Fe [outside]

333. dag pf 16 0 20 4 c⇌dag pf 16 0 20 4 g
   dag pf 16 0 20 4 c Diacylglycerol(plasmodium,C16:0,C20:4) [cytosol] <=> dag pf 16 0 20 4 g Diacylglycerol(plasmodium,C16:0,C20:4) [golgi apparatus]

334. 4hba_e⇌
   4hba e 4-Hydroxy-benzyl alcohol [extracellular space] => 4hba_e_4-Hydroxy-benzyl alcohol_C7H8O2 [outside]

335. ethamp g⇌ethamp c
   ethamp g Ethanolamine phosphate C2H7NO4P [golgi apparatus] <=> ethamp c Ethanolamine phosphate C2H7NO4P [cytosol]

336. lgn e⇌lgn c
   lgn e Lignoceric acid or tetracosanoicacid C24:0 [extracellular space] <=> lgn c Lignoceric acid or tetracosanoicacid C24:0 [cytosol]

337. saccrp L c⇌
   saccrp L c L Saccharopine C11H19N2O6 [cytosol] => saccrp__L_c_L Saccharopine C11H19N2O6_C11H19N2O6 [outside]

338. h2o c⇌h2o h
   h2o c H2O H2O [cytosol] <=> h2o h H2O H2O [chloroplast]

339. gm1lipb_e⇌
   gm1lipb e 4-Amino-4-deoxy-L-arabinose modified core oligosaccharide lipid B (G. metallireducens, variant 1) [extracellular space] => gm1lipb_e_4-Amino-4-deoxy-L-arabinose modified core oligosaccharide lipid B (G. metallireducens, variant 1)_C128H227N3O63P2 [outside]

340. h2s c⇌h2s e
   h2s c Hydrogen sulfide [cytosol] <=> h2s e Hydrogen sulfide [extracellular space]

341. h2s_e⇌
   h2s e Hydrogen sulfide [extracellular space] => h2s_e_Hydrogen sulfide_H2S [outside]

342. h2o_e⇌
   h2o e H2O H2O [extracellular space] <=> h2o_e_H2O H2O_H2O [outside]

343. atp c+h2o c+cro4 p→adp c+h c+pi c+cro4 c
   atp c ATP C10H12N5O13P3 [cytosol] + h2o c H2O H2O [cytosol] + cro4 p Chromate [periplasm] => pi c Phosphate [cytosol] + adp c ADP C10H12N5O10P2 [cytosol] + h c H+ [cytosol] + cro4 c Chromate [cytosol]

344. thym_e⇌
   thym e Thymine C5H6N2O2 [extracellular space] => thym_e_Thymine C5H6N2O2_C5H6N2O2 [outside]

345. atp c+h2o c+tsul p→adp c+h c+pi c+tsul c, EC 3.6.3.25
   tsul p Thiosulfate [periplasm] + atp c ATP C10H12N5O13P3 [cytosol] + h2o c H2O H2O [cytosol] => pi c Phosphate [cytosol] + adp c ADP C10H12N5O10P2 [cytosol] + h c H+ [cytosol] + tsul c Thiosulfate [cytosol]

346. atp c+h2o c+kdo2lipid4 c→adp c+h c+pi c+kdo2lipid4 p
   kdo2lipid4 c KDO(2)-lipid IV(A) [cytosol] + atp c ATP C10H12N5O13P3 [cytosol] + h2o c H2O H2O [cytosol] => pi c Phosphate [cytosol] + adp c ADP C10H12N5O10P2 [cytosol] + h c H+ [cytosol] + kdo2lipid4 p KDO(2)-lipid IV(A) [periplasm]
   Genes: WP_014621430 or WP_014608084 or WP_011225561 or WP_014621923 or WP_014621922 or WP_014621319 or WP_011681019

347. atp c+h2o c+kdo2lipid4 p→adp c+h c+pi c+kdo2lipid4 e
   atp c ATP C10H12N5O13P3 [cytosol] + h2o c H2O H2O [cytosol] + kdo2lipid4 p KDO(2)-lipid IV(A) [periplasm] => pi c Phosphate [cytosol] + adp c ADP C10H12N5O10P2 [cytosol] + h c H+ [cytosol] + kdo2lipid4 e KDO(2)-lipid IV(A) [extracellular space]

348. kdo2lipid4_e⇌
   kdo2lipid4 e KDO(2)-lipid IV(A) [extracellular space] => kdo2lipid4_e_KDO(2)-lipid IV(A)_C84H148N2O37P2 [outside]

349. pe pf 16 0 18 1 r⇌pe pf 16 0 18 1 c
   pe pf 16 0 18 1 r Phosphatidyl ethanolamine(plasmodium,C16:0,C18:1) [endoplasmic reticulum] <=> pe pf 16 0 18 1 c Phosphatidyl ethanolamine(plasmodium,C16:0,C18:1) [cytosol]

350. isetac_e⇌
   isetac e Isethionic acid [extracellular space] => isetac_e_Isethionic acid_C2H5O4S [outside]

351. n2 p⇌n2 c
   n2 p Nitrogen [periplasm] <=> n2 c Nitrogen [cytosol]

352. gthox c⇌gthox m
   gthox c Oxidized glutathione [cytosol] <=> gthox m Oxidized glutathione [mitochondria]

353. dag pf 18 0 18 2 c⇌dag pf 18 0 18 2 g
   dag pf 18 0 18 2 c Diacylglycerol(plasmodium,C18:0,C18:2) [cytosol] <=> dag pf 18 0 18 2 g Diacylglycerol(plasmodium,C18:0,C18:2) [golgi apparatus]

354. co2 e⇌co2 c
   co2 e CO2 CO2 [extracellular space] <=> co2 c CO2 CO2 [cytosol]

355. atp c+h2o c+zn2 p→adp c+h c+pi c+zn2 c, EC 3.6.3.5
   zn2 p Zinc [periplasm] + atp c ATP C10H12N5O13P3 [cytosol] + h2o c H2O H2O [cytosol] => pi c Phosphate [cytosol] + adp c ADP C10H12N5O10P2 [cytosol] + h c H+ [cytosol] + zn2 c Zinc [cytosol]

356. atp c+h2o c+pa141 c→adp c+h c+pi c+pa141 p
   pa141 c 1,2-ditetradec-7-enoyl-sn-glycerol 3-phosphate [cytosol] + atp c ATP C10H12N5O13P3 [cytosol] + h2o c H2O H2O [cytosol] => pi c Phosphate [cytosol] + adp c ADP C10H12N5O10P2 [cytosol] + h c H+ [cytosol] + pa141 p 1,2-ditetradec-7-enoyl-sn-glycerol 3-phosphate [periplasm]
   Genes: WP_014621430 or WP_014608084 or WP_011225561 or WP_014621923 or WP_014621922 or WP_014621319 or WP_011681019

357. atp c+h2o c+pa140 c→adp c+h c+pi c+pa140 p
   pa140 c 1,2-ditetradecanoyl-sn-glycerol 3-phosphate [cytosol] + atp c ATP C10H12N5O13P3 [cytosol] + h2o c H2O H2O [cytosol] => pi c Phosphate [cytosol] + adp c ADP C10H12N5O10P2 [cytosol] + h c H+ [cytosol] + pa140 p 1,2-ditetradecanoyl-sn-glycerol 3-phosphate [periplasm]
   Genes: WP_014621430 or WP_014608084 or WP_011225561 or WP_014621923 or WP_014621922 or WP_014621319 or WP_011681019

358. atp c+h2o c+fe2 e→adp c+fe2 c+h c+pi c
   fe2 e Fe2+ mitochondria [extracellular space] + atp c ATP C10H12N5O13P3 [cytosol] + h2o c H2O H2O [cytosol] => pi c Phosphate [cytosol] + adp c ADP C10H12N5O10P2 [cytosol] + h c H+ [cytosol] + fe2 c Fe2+ mitochondria [cytosol]
   Genes: WP_014621347

359. pe pf 18 2 18 2 r⇌pe pf 18 2 18 2 c
   pe pf 18 2 18 2 r Phosphatidyl ethanolamine(plasmodium,C18:2,C18:2) [endoplasmic reticulum] <=> pe pf 18 2 18 2 c Phosphatidyl ethanolamine(plasmodium,C18:2,C18:2) [cytosol]

360. pep c+sucr e→pyr c+suc6p c
   sucr e Sucrose C12H22O11 [extracellular space] + pep c Phosphoenolpyruvate [cytosol] => suc6p c Sucrose 6-phosphate [cytosol] + pyr c Pyruvate [cytosol]

361. gtp c+h2o c+fe3 p→fe3 c+gdp c+h c+pi c
   fe3 p Iron (Fe3+) [periplasm] + h2o c H2O H2O [cytosol] + gtp c GTP C10H12N5O14P3 [cytosol] => pi c Phosphate [cytosol] + gdp c GDP C10H12N5O11P2 [cytosol] + h c H+ [cytosol] + fe3 c Iron (Fe3+) [cytosol]
   Genes: WP_014621347

362. atp c+h2o c+pe180 c→adp c+h c+pi c+pe180 p
   pe180 c Phosphatidylethanolamine (dioctadecanoyl, n-C18:0) [cytosol] + atp c ATP C10H12N5O13P3 [cytosol] + h2o c H2O H2O [cytosol] => pi c Phosphate [cytosol] + adp c ADP C10H12N5O10P2 [cytosol] + pe180 p Phosphatidylethanolamine (dioctadecanoyl, n-C18:0) [periplasm] + h c H+ [cytosol]
   Genes: WP_014621430 or WP_014608084 or WP_011225561 or WP_014621923 or WP_014621922 or WP_014621319 or WP_011681019

363. drib_e⇌
   drib e Deoxyribose C5H10O4 [extracellular space] => drib_e_Deoxyribose C5H10O4_C5H10O4 [outside]

364. atp c+h2o c+pe181 c→adp c+h c+pi c+pe181 p
   pe181 c Phosphatidylethanolamine (dioctadec-11-enoyl, n-C18:1) [cytosol] + atp c ATP C10H12N5O13P3 [cytosol] + h2o c H2O H2O [cytosol] => pi c Phosphate [cytosol] + adp c ADP C10H12N5O10P2 [cytosol] + h c H+ [cytosol] + pe181 p Phosphatidylethanolamine (dioctadec-11-enoyl, n-C18:1) [periplasm]
   Genes: WP_014621430 or WP_014608084 or WP_011225561 or WP_014621923 or WP_014621922 or WP_014621319 or WP_011681019

365. dag pf 16 0 16 0 r⇌dag pf 16 0 16 0 c
   dag pf 16 0 16 0 r Diacylglycerol(plasmodium,C16:0,C16:0) [endoplasmic reticulum] <=> dag pf 16 0 16 0 c Diacylglycerol(plasmodium,C16:0,C16:0) [cytosol]

366. dag pf 16 0 16 0 c⇌dag pf 16 0 16 0 g
   dag pf 16 0 16 0 c Diacylglycerol(plasmodium,C16:0,C16:0) [cytosol] <=> dag pf 16 0 16 0 g Diacylglycerol(plasmodium,C16:0,C16:0) [golgi apparatus]

367. coa c⇌coa h
   coa c Coenzyme A [cytosol] <=> coa h Coenzyme A [chloroplast]

368. atp c+h2o c+gm1lipa p→adp c+h c+pi c+gm1lipa e
   atp c ATP C10H12N5O13P3 [cytosol] + h2o c H2O H2O [cytosol] + gm1lipa p 4-Amino-4-deoxy-L-arabinose modified core oligosaccharide lipid A (G. metallireducens, variant 1) [periplasm] => pi c Phosphate [cytosol] + adp c ADP C10H12N5O10P2 [cytosol] + h c H+ [cytosol] + gm1lipa e 4-Amino-4-deoxy-L-arabinose modified core oligosaccharide lipid A (G. metallireducens, variant 1) [extracellular space]

369. gm1lipa_e⇌
   gm1lipa e 4-Amino-4-deoxy-L-arabinose modified core oligosaccharide lipid A (G. metallireducens, variant 1) [extracellular space] => gm1lipa_e_4-Amino-4-deoxy-L-arabinose modified core oligosaccharide lipid A (G. metallireducens, variant 1)_C142H253N3O65P2 [outside]

370. atp c+h2o c+ile L p→adp c+h c+ile L c+pi c
   atp c ATP C10H12N5O13P3 [cytosol] + h2o c H2O H2O [cytosol] + ile L p L-Isoleucine [periplasm] => pi c Phosphate [cytosol] + adp c ADP C10H12N5O10P2 [cytosol] + h c H+ [cytosol] + ile L c L-Isoleucine [cytosol]

371. atp c+h2o c+2aeppn e→adp c+h c+pi c+2aeppn c
   2aeppn e 2 Aminoethyl phosphonate [extracellular space] + atp c ATP C10H12N5O13P3 [cytosol] + h2o c H2O H2O [cytosol] => pi c Phosphate [cytosol] + adp c ADP C10H12N5O10P2 [cytosol] + h c H+ [cytosol] + 2aeppn c 2 Aminoethyl phosphonate [cytosol]

372. lipoate e⇌lipoate c
   lipoate e Lipoate [extracellular space] <=> lipoate c Lipoate [cytosol]

373. lipoate c⇌lipoate m
   lipoate c Lipoate [cytosol] <=> lipoate m Lipoate [mitochondria]

374. chol_e⇌
   chol e Choline C5H14NO [extracellular space] => chol_e_Choline C5H14NO_C5H14NO [outside] Closed in the default model.

375. btd RR c⇌btd RR e
   btd_RR_c_ R R 2 3 Butanediol C4H10O2 [cytosol] <=> btd_RR_e_ R R 2 3 Butanediol C4H10O2 [extracellular space]

376. atp_e⇌
   atp e ATP C10H12N5O13P3 [extracellular space] <=> atp_e_ATP C10H12N5O13P3_C10H12N5O13P3 [outside]

377. atp c+h2o c+pa161 c→adp c+h c+pi c+pa161 p
   pa161 c 1,2-dihexadec-9-enoyl-sn-glycerol 3-phosphate [cytosol] + atp c ATP C10H12N5O13P3 [cytosol] + h2o c H2O H2O [cytosol] => pi c Phosphate [cytosol] + adp c ADP C10H12N5O10P2 [cytosol] + h c H+ [cytosol] + pa161 p 1,2-dihexadec-9-enoyl-sn-glycerol 3-phosphate [periplasm]
   Genes: WP_014621430 or WP_014608084 or WP_011225561 or WP_014621923 or WP_014621922 or WP_014621319 or WP_011681019

378. orn L e⇌
   orn L e L Ornithine C5H13N2O2 [extracellular space] => orn__L_e_L Ornithine C5H13N2O2_C5H13N2O2 [outside] Closed in the default model.

379. pep c+man e→man6p c+pyr c
   man e D-Mannose [extracellular space] + pep c Phosphoenolpyruvate [cytosol] => man6p c D-Mannose 6-phosphate [cytosol] + pyr c Pyruvate [cytosol]
   Genes: WP_014607982 or WP_014621162

380. h2 p⇌h2 c
   h2 p Hydrogen [periplasm] <=> h2 c Hydrogen [cytosol]

381. lnlc_e⇌
   lnlc e Linoleic acid (all cis C18:2) n-6 [extracellular space] => lnlc_e_Linoleic acid (all cis C18:2) n-6_C18H31O2 [outside] Closed in the default model.

382. dag pf 20 4 18 0 c⇌dag pf 20 4 18 0 g
   dag pf 20 4 18 0 c Diacylglycerol(plasmodium,C20:4,C18:0) [cytosol] <=> dag pf 20 4 18 0 g Diacylglycerol(plasmodium,C20:4,C18:0) [golgi apparatus]

383. gtp c+h2o c+fe2 p→fe2 c+gdp c+h c+pi c
   fe2 p Fe2+ mitochondria [periplasm] + h2o c H2O H2O [cytosol] + gtp c GTP C10H12N5O14P3 [cytosol] => pi c Phosphate [cytosol] + gdp c GDP C10H12N5O11P2 [cytosol] + h c H+ [cytosol] + fe2 c Fe2+ mitochondria [cytosol]
   Genes: WP_014621347

384. pchol pf 18 2 18 2 c⇌pchol pf 18 2 18 2 g
   pchol pf 18 2 18 2 c Phosphatidyl choline(plasmodium,C18:2,C18:2) [cytosol] <=> pchol pf 18 2 18 2 g Phosphatidyl choline(plasmodium,C18:2,C18:2) [golgi apparatus]

385. arachd e⇌arachd c
   arachd e Arachidonic acid [extracellular space] <=> arachd c Arachidonic acid [cytosol]

386. chol e→chol c
   chol e Choline C5H14NO [extracellular space] => chol c Choline C5H14NO [cytosol]

387. pchol pf 18 1 18 2 c⇌pchol pf 18 1 18 2 g
   pchol pf 18 1 18 2 c Phosphatidyl choline(plasmodium,C18:1,C18:2) [cytosol] <=> pchol pf 18 1 18 2 g Phosphatidyl choline(plasmodium,C18:1,C18:2) [golgi apparatus]

388. uLa4n c→uLa4n p
   uLa4n c Undecaprenyl phosphate-4-amino-4-deoxy-L-arabinose [cytosol] => uLa4n p Undecaprenyl phosphate-4-amino-4-deoxy-L-arabinose [periplasm]

389. taur_e⇌
   taur e Taurine C2H7NO3S [extracellular space] => taur_e_Taurine C2H7NO3S_C2H7NO3S [outside]

390. actn R e⇌
   actn R e R Acetoin C4H8O2 [extracellular space] => actn__R_e_ R Acetoin C4H8O2_C4H8O2 [outside]

391. o2 l⇌o2 c
   o2 l O2 O2 [lysosome] <=> o2 c O2 O2 [cytosol]

392. co2_e⇌
   co2 e CO2 CO2 [extracellular space] <=> co2_e_CO2 CO2_CO2 [outside]

393. dag pf 18 0 16 0 c⇌dag pf 18 0 16 0 g
   dag pf 18 0 16 0 c Diacylglycerol(plasmodium,C18:0,C16:0) [cytosol] <=> dag pf 18 0 16 0 g Diacylglycerol(plasmodium,C18:0,C16:0) [golgi apparatus]

394. 2aeppn_e⇌
   2aeppn e 2 Aminoethyl phosphonate [extracellular space] => 2aeppn_e_2 Aminoethyl phosphonate_C2H7NO3P [outside]

395. dmpp h⇌dmpp c
   dmpp h Dimethylallyl diphosphate [chloroplast] <=> dmpp c Dimethylallyl diphosphate [cytosol]

396. pep c+acmana e→acmanap c+pyr c
   acmana e N-Acetyl-D-mannosamine [extracellular space] + pep c Phosphoenolpyruvate [cytosol] => acmanap c N-Acetyl-D-mannosamine 6-phosphate [cytosol] + pyr c Pyruvate [cytosol]

397. omclr e+ppco p→omclo e+ppcr p
   ppco p Periplasmic cytochromes c type oxidized [periplasm] + omclr e Outer Membrane Cytochrome c type reduced 1(low potential) [extracellular space] => ppcr p Periplasmic cytochromes c type - reduced [periplasm] + omclo e Outer Membrane Cytochrome c type oxidized (low potential) [extracellular space]

398. cmp c⇌cmp h
   cmp c CMP C9H12N3O8P [cytosol] <=> cmp h CMP C9H12N3O8P [chloroplast]

399. h2o p⇌h2o c
   h2o p H2O H2O [periplasm] <=> h2o c H2O H2O [cytosol]

400. atp c+h2o c+pg181 c→adp c+h c+pi c+pg181 p
   pg181 c Phosphatidylglycerol (dioctadec-11-enoyl, n-C18:1) [cytosol] + atp c ATP C10H12N5O13P3 [cytosol] + h2o c H2O H2O [cytosol] => pi c Phosphate [cytosol] + adp c ADP C10H12N5O10P2 [cytosol] + h c H+ [cytosol] + pg181 p Phosphatidylglycerol (dioctadec-11-enoyl, n-C18:1) [periplasm]
   Genes: WP_014621430 or WP_014608084 or WP_011225561 or WP_014621923 or WP_014621922 or WP_014621319 or WP_011681019

401. 5mdr1p_c⇌
   5mdr1p c 5-Methylthio-5-deoxy-D-ribose 1-phosphate [cytosol] => 5mdr1p_c_5-Methylthio-5-deoxy-D-ribose 1-phosphate_C6H11O7PS [outside]

402. 3mb_e⇌
   3mb e 3-Methylbutanoic acid [extracellular space] => 3mb_e_3-Methylbutanoic acid_C5H9O2 [outside]

403. h2o2 c⇌h2o2 h
   h2o2 c Hydrogen peroxide [cytosol] <=> h2o2 h Hydrogen peroxide [chloroplast]

404. atp c+h2o c+ps140 c→adp c+h c+pi c+ps140 p
   ps140 c Phosphatidylserine (ditetradecanoyl, n-C14:0) [cytosol] + atp c ATP C10H12N5O13P3 [cytosol] + h2o c H2O H2O [cytosol] => pi c Phosphate [cytosol] + adp c ADP C10H12N5O10P2 [cytosol] + h c H+ [cytosol] + ps140 p Phosphatidylserine (ditetradecanoyl, n-C14:0) [periplasm]
   Genes: WP_014621430 or WP_014608084 or WP_011225561 or WP_014621923 or WP_014621922 or WP_014621319 or WP_011681019

405. atp c+h2o c+pe140 c→adp c+h c+pi c+pe140 p
   pe140 c Phosphatidylethanolamine (ditetradecanoyl, n-C14:0) [cytosol] + atp c ATP C10H12N5O13P3 [cytosol] + h2o c H2O H2O [cytosol] => pi c Phosphate [cytosol] + adp c ADP C10H12N5O10P2 [cytosol] + h c H+ [cytosol] + pe140 p Phosphatidylethanolamine (ditetradecanoyl, n-C14:0) [periplasm]
   Genes: WP_014621430 or WP_014608084 or WP_011225561 or WP_014621923 or WP_014621922 or WP_014621319 or WP_011681019

406. atp c+h2o c+pe160 c→adp c+h c+pi c+pe160 p
   pe160 c Phosphatidylethanolamine (dihexadecanoyl, n-C16:0) [cytosol] + atp c ATP C10H12N5O13P3 [cytosol] + h2o c H2O H2O [cytosol] => pi c Phosphate [cytosol] + adp c ADP C10H12N5O10P2 [cytosol] + h c H+ [cytosol] + pe160 p Phosphatidylethanolamine (dihexadecanoyl, n-C16:0) [periplasm]
   Genes: WP_014621430 or WP_014608084 or WP_011225561 or WP_014621923 or WP_014621922 or WP_014621319 or WP_011681019

407. atp c+h2o c+ps160 c→adp c+h c+pi c+ps160 p
   ps160 c Phosphatidylserine (dihexadecanoyl, n-C16:0) [cytosol] + atp c ATP C10H12N5O13P3 [cytosol] + h2o c H2O H2O [cytosol] => pi c Phosphate [cytosol] + adp c ADP C10H12N5O10P2 [cytosol] + h c H+ [cytosol] + ps160 p Phosphatidylserine (dihexadecanoyl, n-C16:0) [periplasm]
   Genes: WP_014621430 or WP_014608084 or WP_011225561 or WP_014621923 or WP_014621922 or WP_014621319 or WP_011681019

408. atp c+h2o c+glu L e→adp c+glu L c+h c+pi c, EC 3.6.3.21
   glu L e L-Glutamate [extracellular space] + atp c ATP C10H12N5O13P3 [cytosol] + h2o c H2O H2O [cytosol] => pi c Phosphate [cytosol] + adp c ADP C10H12N5O10P2 [cytosol] + h c H+ [cytosol] + glu L c L-Glutamate [cytosol]

409. glu L c⇌glu L h
   glu L c L-Glutamate [cytosol] <=> glu L h L-Glutamate [chloroplast]

410. adp_e⇌
   adp e ADP C10H12N5O10P2 [extracellular space] <=> adp_e_ADP C10H12N5O10P2_C10H12N5O10P2 [outside]

411. dag pf 18 0 18 1 c⇌dag pf 18 0 18 1 g
   dag pf 18 0 18 1 c Diacylglycerol(plasmodium,C18:0,C18:1) [cytosol] <=> dag pf 18 0 18 1 g Diacylglycerol(plasmodium,C18:0,C18:1) [golgi apparatus]

412. Lpipecol_e⇌
   Lpipecol e L-pipecolic acid; piperidine-2-carboxylic acid [extracellular space] <=> Lpipecol_e_L-pipecolic acid; piperidine-2-carboxylic acid_C6H11NO2 [outside]

413. o2s c⇌o2s l
   o2s c Superoxide anion [cytosol] <=> o2s l Superoxide anion [lysosome]

414. malt_e⇌
   malt e Maltose C12H22O11 [extracellular space] => malt_e_Maltose C12H22O11_C12H22O11 [outside]

415. cholp c⇌cholp g
   cholp c Choline phosphate C5H13NO4P [cytosol] <=> cholp g Choline phosphate C5H13NO4P [golgi apparatus]

416. ttdcea_e⇌
   ttdcea e Tetradecenoate (n-C14:1) [extracellular space] => ttdcea_e_Tetradecenoate (n-C14:1)_C14H25O2 [outside]

417. atp c+h2o c+arg L e→adp c+arg L c+h c+pi c, EC 3.6.3.21
   arg L e L-Arginine [extracellular space] + atp c ATP C10H12N5O13P3 [cytosol] + h2o c H2O H2O [cytosol] => pi c Phosphate [cytosol] + adp c ADP C10H12N5O10P2 [cytosol] + h c H+ [cytosol] + arg L c L-Arginine [cytosol]

418. dag pf 16 0 18 0 c⇌dag pf 16 0 18 0 g
   dag pf 16 0 18 0 c Diacylglycerol(plasmodium,C16:0,C18:0) [cytosol] <=> dag pf 16 0 18 0 g Diacylglycerol(plasmodium,C16:0,C18:0) [golgi apparatus]

419. coa c⇌coa m
   coa c Coenzyme A [cytosol] <=> coa m Coenzyme A [mitochondria]

420. atp c+h2o c+met D e→adp c+h c+met D c+pi c
   met D e D-Methionine [extracellular space] + atp c ATP C10H12N5O13P3 [cytosol] + h2o c H2O H2O [cytosol] => pi c Phosphate [cytosol] + adp c ADP C10H12N5O10P2 [cytosol] + h c H+ [cytosol] + met D c D-Methionine [cytosol]

421. omclr e+ppc1o p→omclo e+ppc1r p
   omclr e Outer Membrane Cytochrome c type reduced 1(low potential) [extracellular space] + ppc1o p Periplasmic cytochromes c type oxidized 1 [periplasm] => ppc1r p Perimplasmic cytochromes c type reduced 1 [periplasm] + omclo e Outer Membrane Cytochrome c type oxidized (low potential) [extracellular space]

422. elcr_e⇌
   elcr e Cathode (reduced) [extracellular space] => elcr_e_Cathode (reduced)_X [outside]

423. dag pf 18 1 18 1 r⇌dag pf 18 1 18 1 c
   dag pf 18 1 18 1 r Diacylglycerol(plasmodium,C18:1,C18:1) [endoplasmic reticulum] <=> dag pf 18 1 18 1 c Diacylglycerol(plasmodium,C18:1,C18:1) [cytosol]

424. dag pf 18 1 18 1 c⇌dag pf 18 1 18 1 g
   dag pf 18 1 18 1 c Diacylglycerol(plasmodium,C18:1,C18:1) [cytosol] <=> dag pf 18 1 18 1 g Diacylglycerol(plasmodium,C18:1,C18:1) [golgi apparatus]

425. atp c+h2o c+ppi e→adp c+h c+pi c+ppi c
   ppi e Diphosphate [extracellular space] + atp c ATP C10H12N5O13P3 [cytosol] + h2o c H2O H2O [cytosol] => pi c Phosphate [cytosol] + adp c ADP C10H12N5O10P2 [cytosol] + h c H+ [cytosol] + ppi c Diphosphate [cytosol]

426. pe pf 16 0 16 0 r⇌pe pf 16 0 16 0 c
   pe pf 16 0 16 0 r Phosphatidyl ethanolamine(plasmodium,C16:0,C16:0) [endoplasmic reticulum] <=> pe pf 16 0 16 0 c Phosphatidyl ethanolamine(plasmodium,C16:0,C16:0) [cytosol]

427. u6_e⇌
   u6 e Uranium(VI) [extracellular space] => u6 e Uranium(VI) U [outside]

428. pail345p pf 16 0 18 1 c⇌
   pail345p pf 16 0 18 1 c Phosphatidylinositol 3,4,5-trisphosphate(plasmodium,C16:0,C18:1) [cytosol] => pail345p_pf_16_0_18_1_c_Phosphatidylinositol 3,4,5-trisphosphate(plasmodium,C16:0,C18:1)_C43H77O22P4 [outside]

429. adp c⇌adp h
   adp c ADP C10H12N5O10P2 [cytosol] <=> adp h ADP C10H12N5O10P2 [chloroplast]

430. ddca_e⇌
   ddca e Dodecanoate (n-C12:0) [extracellular space] => ddca_e_Dodecanoate (n-C12:0)_C12H23O2 [outside]

431. meoh p⇌meoh c
   meoh p Methanol [periplasm] <=> meoh c Methanol [cytosol]

432. frdp c⇌frdp m
   frdp c Farnesyl diphosphate [cytosol] <=> frdp m Farnesyl diphosphate [mitochondria]

433. glyc c⇌glyc h
   glyc c Glycerol [cytosol] <=> glyc h Glycerol [chloroplast]

434. pe pf 18 1 18 2 r⇌pe pf 18 1 18 2 c
   pe pf 18 1 18 2 r Phosphatidyl ethanolamine(plasmodium,C18:1,C18:2) [endoplasmic reticulum] <=> pe pf 18 1 18 2 c Phosphatidyl ethanolamine(plasmodium,C18:1,C18:2) [cytosol]

435. atp c+h2o c+pg120 c→adp c+h c+pi c+pg120 p
   pg120 c Phosphatidylglycerol (didodecanoyl, n-C12:0) [cytosol] + atp c ATP C10H12N5O13P3 [cytosol] + h2o c H2O H2O [cytosol] => pi c Phosphate [cytosol] + adp c ADP C10H12N5O10P2 [cytosol] + h c H+ [cytosol] + pg120 p Phosphatidylglycerol (didodecanoyl, n-C12:0) [periplasm]
   Genes: WP_014621430 or WP_014608084 or WP_011225561 or WP_014621923 or WP_014621922 or WP_014621319 or WP_011681019

436. atp c+h2o c+pgp181 c→adp c+h c+pi c+pgp181 p
   pgp181 c Phosphatidylglycerophosphate (dioctadec-11-enoyl, n-C18:1) [cytosol] + atp c ATP C10H12N5O13P3 [cytosol] + h2o c H2O H2O [cytosol] => pi c Phosphate [cytosol] + adp c ADP C10H12N5O10P2 [cytosol] + h c H+ [cytosol] + pgp181 p Phosphatidylglycerophosphate (dioctadec-11-enoyl, n-C18:1) [periplasm]
   Genes: WP_014621430 or WP_014608084 or WP_011225561 or WP_014621923 or WP_014621922 or WP_014621319 or WP_011681019

437. atp c+h2o c+ps120 c→adp c+h c+pi c+ps120 p
   ps120 c Phosphatidylserine (didodecanoyl, n-C12:0) [cytosol] + atp c ATP C10H12N5O13P3 [cytosol] + h2o c H2O H2O [cytosol] => pi c Phosphate [cytosol] + ps120 p Phosphatidylserine (didodecanoyl, n-C12:0) [periplasm] + adp c ADP C10H12N5O10P2 [cytosol] + h c H+ [cytosol]
   Genes: WP_014621430 or WP_014608084 or WP_011225561 or WP_014621923 or WP_014621922 or WP_014621319 or WP_011681019

438. atp c+h2o c+LalaDgluMdap p→LalaDgluMdap c+adp c+h c+pi c
   LalaDgluMdap p L-alanine-D-glutamate-meso-2,6-diaminoheptanedioate [periplasm] + atp c ATP C10H12N5O13P3 [cytosol] + h2o c H2O H2O [cytosol] => pi c Phosphate [cytosol] + adp c ADP C10H12N5O10P2 [cytosol] + h c H+ [cytosol] + LalaDgluMdap c L-alanine-D-glutamate-meso-2,6-diaminoheptanedioate [cytosol]

439. atp c+h2o c+pe120 c→adp c+h c+pi c+pe120 p
   pe120 c Phosphatidylethanolamine (didodecanoyl, n-C12:0) [cytosol] + atp c ATP C10H12N5O13P3 [cytosol] + h2o c H2O H2O [cytosol] => pi c Phosphate [cytosol] + pe120 p Phosphatidylethanolamine (didodecanoyl, n-C12:0) [periplasm] + adp c ADP C10H12N5O10P2 [cytosol] + h c H+ [cytosol]
   Genes: WP_014621430 or WP_014608084 or WP_011225561 or WP_014621923 or WP_014621922 or WP_014621319 or WP_011681019

440. o2 c⇌o2 h
   o2 c O2 O2 [cytosol] <=> o2 h O2 O2 [chloroplast]

441. pep c+galt e→galt1p c+pyr c
   galt e Galactitol [extracellular space] + pep c Phosphoenolpyruvate [cytosol] => galt1p c Galactitol 1-phosphate [cytosol] + pyr c Pyruvate [cytosol]

442. 5aop c⇌5aop h
   5aop c 5-Amino-4-oxopentanoate [cytosol] <=> 5aop h 5-Amino-4-oxopentanoate [chloroplast]

443. ch4s_e⇌
   ch4s e Methanethiol CH4S [extracellular space] => ch4s_e_Methanethiol CH4S_CH4S [outside]

444. atp c+h2o c+mobd p→adp c+h c+mobd c+pi c, EC 3.6.3.29
   atp c ATP C10H12N5O13P3 [cytosol] + h2o c H2O H2O [cytosol] + mobd p Molybdate [periplasm] => pi c Phosphate [cytosol] + adp c ADP C10H12N5O10P2 [cytosol] + h c H+ [cytosol] + mobd c Molybdate [cytosol]

445. gcald e⇌gcald c
   gcald e Glycolaldehyde [extracellular space] <=> gcald c Glycolaldehyde [cytosol]

446. lnlc e⇌lnlc c
   lnlc e Linoleic acid (all cis C18:2) n-6 [extracellular space] <=> lnlc c Linoleic acid (all cis C18:2) n-6 [cytosol]

447. atp c+h2o c+ethso3 p→adp c+ethso3 c+h c+pi c
   ethso3 p Ethanesulfonate [periplasm] + atp c ATP C10H12N5O13P3 [cytosol] + h2o c H2O H2O [cytosol] => ethso3 c Ethanesulfonate [cytosol] + pi c Phosphate [cytosol] + adp c ADP C10H12N5O10P2 [cytosol] + h c H+ [cytosol]

448. dol11manp c→dol11manp r
   dol11manp c Dolichylphosphate(11subunits)D-mannose [cytosol] => dol11manp r Dolichylphosphate(11subunits)D-mannose [endoplasmic reticulum]

449. 4abz c←4abz e
   4abz e 4-Aminobenzoate [extracellular space] => 4abz c 4-Aminobenzoate [cytosol]

450. amet c⇌amet h
   amet c S-Adenosyl-L-methionine [cytosol] <=> amet h S-Adenosyl-L-methionine [chloroplast]

451. pep c+glc D e→g6p c+pyr c
   glc D e D-Glucose [extracellular space] + pep c Phosphoenolpyruvate [cytosol] => pyr c Pyruvate [cytosol] + g6p c D-Glucose 6-phosphate [cytosol]
   Genes: WP_014607982 or WP_014621162

452. dag pf 18 1 18 0 c⇌dag pf 18 1 18 0 g
   dag pf 18 1 18 0 c Diacylglycerol(plasmodium,C18:1,C18:0) [cytosol] <=> dag pf 18 1 18 0 g Diacylglycerol(plasmodium,C18:1,C18:0) [golgi apparatus]

453. dag pf 18 2 18 2 r⇌dag pf 18 2 18 2 c
   dag pf 18 2 18 2 r Diacylglycerol(plasmodium,C18:2,C18:2) [endoplasmic reticulum] <=> dag pf 18 2 18 2 c Diacylglycerol(plasmodium,C18:2,C18:2) [cytosol]

454. dag pf 18 2 18 2 c⇌dag pf 18 2 18 2 g
   dag pf 18 2 18 2 c Diacylglycerol(plasmodium,C18:2,C18:2) [cytosol] <=> dag pf 18 2 18 2 g Diacylglycerol(plasmodium,C18:2,C18:2) [golgi apparatus]

455. acgala_e⇌
   acgala e N Acetyl D galactosamine [extracellular space] => acgala_e_N Acetyl D galactosamine_C8H15NO6 [outside]

456. glyc c⇌glyc m
   glyc c Glycerol [cytosol] <=> glyc m Glycerol [mitochondria]

457. thymd_e⇌
   thymd e Thymidine C10H14N2O5 [extracellular space] => thymd_e_Thymidine C10H14N2O5_C10H14N2O5 [outside]

458. atp c+h2o c+rib D e→adp c+h c+pi c+rib D c, EC 3.6.3.17
   rib D e D-Ribose [extracellular space] + atp c ATP C10H12N5O13P3 [cytosol] + h2o c H2O H2O [cytosol] => pi c Phosphate [cytosol] + adp c ADP C10H12N5O10P2 [cytosol] + h c H+ [cytosol] + rib D c D-Ribose [cytosol]

459. dag pf 20 4 20 4 c⇌dag pf 20 4 20 4 g
   dag pf 20 4 20 4 c Diacylglycerol(plasmodium,C20:4,C20:4) [cytosol] <=> dag pf 20 4 20 4 g Diacylglycerol(plasmodium,C20:4,C20:4) [golgi apparatus]

460. dha e⇌dha c
   dha e Dihydroxyacetone [extracellular space] <=> dha c Dihydroxyacetone [cytosol]
   Genes: WP_002951781

461. h2o c⇌h2o g
   h2o c H2O H2O [cytosol] <=> h2o g H2O H2O [golgi apparatus]

462. 5aop c⇌5aop m
   5aop c 5-Amino-4-oxopentanoate [cytosol] <=> 5aop m 5-Amino-4-oxopentanoate [mitochondria]

463. atp c+cu2 c+h2o c→adp c+h c+pi c+cu2 p, EC 3.6.3.4
   cu2 c Copper [cytosol] + atp c ATP C10H12N5O13P3 [cytosol] + h2o c H2O H2O [cytosol] => pi c Phosphate [cytosol] + adp c ADP C10H12N5O10P2 [cytosol] + h c H+ [cytosol] + cu2 p Copper [periplasm]
   Genes: WP_014621884

464. atp c+h2o c+cu2 p→adp c+cu2 c+h c+pi c, EC 3.6.3.4
   cu2 p Copper [periplasm] + atp c ATP C10H12N5O13P3 [cytosol] + h2o c H2O H2O [cytosol] => pi c Phosphate [cytosol] + adp c ADP C10H12N5O10P2 [cytosol] + h c H+ [cytosol] + cu2 c Copper [cytosol]

Subsystem: Transport